Model Exported from COBRA Toolbox (emilpaulitz/PCM): MetaCyc:heme b biosynthesis I (aerobic)
Organism: an organism or community that the file does not name
4 reactions and 7 genes.

- 3 O2, oxygen + Protoporphyrinogen_IX => 3 Hydrogen peroxide + Protoporphyrin in the chloroplast. protoporphyrinogen-IX:oxygen oxidoreductase (EC 1.3.3.4), encoded by ATAre_1_4G11860. Rhea 25576, 25577; KEGG R03222; MetaNetX MNXR195547.
- Protoporphyrin + Fe2+ <=> 2 H+, proton + Heme in the chloroplast. protoheme ferro-lyase (protoporphyrin-forming) (EC 4.98.1.1), encoded by At2g30390 or At5g26030. Rhea 22584, 22585; KEGG R00310; MetaNetX MNXR99471.
- 4 H+, proton + Uroporphyrinogen_III => 4 CO2, carbon dioxide + Coproporphyrinogen_III in the chloroplast. uroporphyrinogen III decarboxylase d0 (EC 4.1.1.37), encoded by ATAre_1_2G38720 or ATAre_1_3G23900. Rhea 19865, 19866; KEGG R03197; MetaNetX MNXR105140.
- O2, oxygen + 2 H+, proton + Coproporphyrinogen_III => 2 H2O, water + 2 CO2, carbon dioxide + Protoporphyrinogen_IX in the chloroplast. coproporphyrinogen III oxidase d0 (EC 1.3.3.3), encoded by ATAre_1_1G12450 or ATAre_1_4G13480. Rhea 18257, 18258; KEGG R03220; MetaNetX MNXR96880.

Genes: ATAre_1_4G11860, ATAre_1_2G38720, ATAre_1_3G23900, ATAre_1_1G12450, ATAre_1_4G13480, At2g30390, At5g26030